A KEGG organism pathway
Organism: vog
Projected from a reference pathway through KEGG orthologs, so not all of it need apply to this organism.
Only part of this genome's gene assignments is listed here.

Reactions
- Acetyl-CoA <=> Acetoacetyl-CoA. 2 Acetyl-CoA <=> CoA + Acetoacetyl-CoA (R00238, EC 2.3.1.9). Catalysed by acetyl-CoA C-acetyltransferase: LCH97_01450, LCH97_02225, LCH97_06585.
- (R)-3-Hydroxybutanoyl-CoA <=> Acetoacetyl-CoA. (R)-3-Hydroxybutanoyl-CoA + NADP+ <=> Acetoacetyl-CoA + NADPH + H+ (R01977, EC 1.1.1.36). Catalysed by acetoacetyl-CoA reductase: LCH97_02890.
- (R)-3-Hydroxybutanoyl-CoA <=> Crotonoyl-CoA. (R)-3-Hydroxybutanoyl-CoA <=> Crotonoyl-CoA + H2O (R03027, EC 4.2.1.55). Catalysed by 3-hydroxybutyryl-CoA dehydratase: LCH97_09640.
- (R)-3-Hydroxybutanoyl-CoA <=> Poly-beta-hydroxybutyrate. n (R)-3-Hydroxybutanoyl-CoA <=> Poly-beta-hydroxybutyrate + n CoA (R04254, EC 2.3.1.304). Catalysed by poly[(R)-3-hydroxyalkanoate] polymerase subunit PhaC: phaC (LCH97_02230).

This pathway is Butanoate metabolism - vog.
KEGG pathway vog00650
Class: Metabolism > Carbohydrate metabolism
